Cardiolipin Biosynthesis CL(i-12:0/a-13:0/i-15:0/i-18:0) (SMP0049619, PW050527)

Organism: Homo sapiens
Category: Disease

Summary
Cardiolipin (CL) is an important component of the inner mitochondrial membrane where it constitutes about 20% of the total lipid composition. It is essential for the optimal function of numerous enzymes that are involved in mitochondrial energy metabolism. (Wikipedia) Cardiolipin biosynthesis occurs mainly in the mitochondria, but there also exists an alternative synthesis route for CDP-diacylglycerol that takes place in the endoplasmic reticulum. This second route may supplement this pathway. All membrane-localized enzymes are coloured dark green in the image. First, dihydroxyacetone phosphate (or glycerone phosphate) from glycolysis is used by the cytosolic enzyme glycerol-3-phosphate dehydrogenase [NAD(+)] to synthesize sn-glycerol 3-phosphate. Second, the mitochondrial outer membrane enzyme glycerol-3-phosphate acyltransferase esterifies an acyl-group to the sn-1 position of sn-glycerol 3-phosphate to form 1-acyl-sn-glycerol 3-phosphate (lysophosphatidic acid or LPA). Third, the enzyme 1-acyl-sn-glycerol-3-phosphate acyltransferase converts LPA into phosphatidic acid (PA or 1,2-diacyl-sn-glycerol 3-phosphate) by esterifying an acyl-group to the sn-2 position of the glycerol backbone. PA is then transferred to the inner mitochondrial membrane to continue cardiolipin synthesis. Fourth, magnesium-dependent phosphatidate cytidylyltransferase catalyzes the conversion of PA into CDP-diacylglycerol. Fifth, CDP-diacylglycerol--glycerol-3-phosphate 3-phosphatidyltransferase synthesizes phosphatidylglycerophosphate (PGP). Sixth, phosphatidylglycerophosphatase and protein-tyrosine phosphatase dephosphorylates PGP to form phosphatidylglycerol (PG). Last, cardiolipin synthase catalyzes the synthesis of cardiolipin by transferring a phosphatidyl group from a second CDP-diacylglycerol to PG. It requires a divalent metal cation cofactor. Newly synthesized cardiolipins undergo remodeling, a process carried out by the enzyme tafazzin. A mutated tafazzin gene disrupts this post-synthetic remodeling and causes Barth syndrome (BTHS), an X-linked human disease (PMID: 16973164). BTHS patients seem to lack acyl specificity and consequently, many potential cardiolipin species can exist (PMID: 16226238).

Reactions and transport
1. NADH + Dihydroxyacetone phosphate + Hydrogen Ion => NAD + Glycerol 3-phosphate; enzyme: Glycerol-3-phosphate dehydrogenase [NAD(+)], cytoplasmic (GPD1)
2. Isododecanoyl-CoA + Glycerol 3-phosphate => Coenzyme A + LPA(i-12:0/0:0); enzyme: Glycerol-3-phosphate acyltransferase 1, mitochondrial (GPAM)
3. LPA(i-12:0/0:0) + Anteisotridecanoyl-CoA => Coenzyme A + PA(i-12:0/a-13:0); enzyme: 1-acyl-sn-glycerol-3-phosphate acyltransferase epsilon (AGPAT5)
4. Cytidine triphosphate + PA(i-12:0/a-13:0) => CDP-DG(i-12:0/a-13:0) + Pyrophosphate; enzyme: Phosphatidate cytidylyltransferase 2 (CDS2); EC 2.7.7.41
5. CDP-DG(i-12:0/a-13:0) + Glycerol 3-phosphate => Cytidine monophosphate + PGP(i-12:0/a-13:0); enzyme: CDP-diacylglycerol--glycerol-3-phosphate 3-phosphatidyltransferase, mitochondrial (PGS1); EC 2.7.8.5
6. Water + PGP(i-12:0/a-13:0) => PG(i-12:0/a-13:0) + Phosphate; enzyme: Phosphatidylglycerophosphatase and protein-tyrosine phosphatase 1 (PTPMT1)
7. CDP-DG(i-15:0/i-18:0) + PG(i-12:0/a-13:0) => Cytidine monophosphate + CL(i-12:0/a-13:0/i-15:0/i-18:0); enzyme: Cardiolipin synthase (CRLS1)

Linked pathways
Glycolysis via Dihydroxyacetone phosphate

Proteins
Phosphatidate cytidylyltransferase 2 (CDS2, O95674); Cardiolipin synthase (CRLS1, Q9UJA2); CDP-diacylglycerol--glycerol-3-phosphate 3-phosphatidyltransferase, mitochondrial (PGS1, Q32NB8); Glycerol-3-phosphate acyltransferase 1, mitochondrial (GPAM, Q9HCL2); Glycerol-3-phosphate dehydrogenase [NAD(+)], cytoplasmic (GPD1, P21695); Phosphatidylglycerophosphatase and protein-tyrosine phosphatase 1 (PTPMT1, Q8WUK0); 1-acyl-sn-glycerol-3-phosphate acyltransferase epsilon (AGPAT5, Q9NUQ2)

Metabolites
Anteisotridecanoyl-CoA; CDP-DG(i-12:0/a-13:0); CDP-DG(i-15:0/i-18:0); CL(i-12:0/a-13:0/i-15:0/i-18:0); Coenzyme A; Cytidine monophosphate; Cytidine triphosphate; Dihydroxyacetone phosphate; Glycerol 3-phosphate; Hydrogen Ion; Isododecanoyl-CoA; LPA(i-12:0/0:0); NAD; NADH; PA(i-12:0/a-13:0); PG(i-12:0/a-13:0); PGP(i-12:0/a-13:0); Phosphate; Pyrophosphate; Water

References
PMID 16678169, PMID 21173190, PMID 22409430, PMID 18238778, PMID 16460752, PMID 24549054, PMID 7772607, PMID 14702039, PMID 17974005